One subsystem of EMBL GEMs Cellulosimicrobium cellulans PSBB019, a genome-scale metabolic model of Cellulosimicrobium cellulans PSBB019: 7 reactions and 1 gene.
The model file names no subsystems; reactions are grouped by the subsystem or pathway that their identifiers have in BiGG, VMH, KEGG or MetaCyc, so a group may be only a fragment of its pathway.

1. FMN dependent monooxygenase  ethanesulfonate
   O2 + Ethanesulfonate + Flavin mononucleotide reduced → Acetaldehyde + FMN + H+ + H2O + Sulfite  (cytosol)
   Genes: WP_087470987.1

2. FmnRD dependent monooxygenase  methanesulfonate
   Methanesulfonate + O2 + Flavin mononucleotide reduced → Formaldehyde + FMN + H+ + H2O + Sulfite  (cytosol)
   Genes: WP_087470987.1

3. FMN dependent monooxygenase  butanesulfonate
   O2 + Butanesulfonate + Flavin mononucleotide reduced → Butanal + FMN + H+ + H2O + Sulfite  (cytosol)
   Genes: WP_087470987.1

4. FMN dependent monooxygenase  hexanesulfonate
   O2 + Flavin mononucleotide reduced + Hexanesulfonate → FMN + H+ + H2O + Sulfite + Hexanal  (cytosol)
   Genes: WP_087470987.1

5. FMN dependent monooxygenase  taurine
   O2 + Taurine + Flavin mononucleotide reduced → FMN + H+ + H2O + Sulfite + Aminoacetaldehyde  (cytosol)
   Genes: WP_087470987.1

6. FMN dependent monooxygenase  sulfoacetate
   O2 + Flavin mononucleotide reduced + Sulfoacetate → FMN + Glyoxylate + H+ + H2O + Sulfite  (cytosol)
   Genes: WP_087470987.1

7. FMN dependent monooxygenase  isethionate
   O2 + Flavin mononucleotide reduced + Isethionate → FMN + Glycolaldehyde + H+ + H2O + Sulfite  (cytosol)
   Genes: WP_087470987.1

Subsystem: Phosphate and sulfur